A KEGG organism pathway
Organism: Bacillus amyloliquefaciens CC178 (Prokaryotes > Bacteria > Bacilli > Bacillus)
Projected from a reference pathway through KEGG orthologs, so not all of it need apply to this organism.

Reaction sequence 1
1) Acetyl-[acyl-carrier protein] + Malonyl-[acyl-carrier protein] => Acetoacetyl-[acp]. Acetyl-[acyl-carrier protein] + Malonyl-[acyl-carrier protein] <=> Acetoacetyl-[acp] + CO2 + Acyl-carrier protein (R04355, EC 2.3.1.179). Catalysed by 3-oxoacyl-[acyl-carrier-protein] synthase II: U471_05760, U471_11300.
2) Acetoacetyl-[acp] <=> (3R)-3-Hydroxybutanoyl-[acyl-carrier protein]. (3R)-3-Hydroxybutanoyl-[acyl-carrier protein] + NADP+ <=> Acetoacetyl-[acp] + NADPH + H+ (R04533, EC 1.1.1.100). Catalysed by 3-oxoacyl-[acyl-carrier protein] reductase: U471_16140, U471_17120, U471_22770, U471_27410, U471_31100.
3) (3R)-3-Hydroxybutanoyl-[acyl-carrier protein] <=> But-2-enoyl-[acyl-carrier protein]. (3R)-3-Hydroxybutanoyl-[acyl-carrier protein] <=> But-2-enoyl-[acyl-carrier protein] + H2O (R04428, EC 4.2.1.59). Catalysed by 3-hydroxyacyl-[acyl-carrier-protein] dehydratase: U471_34940.
4) But-2-enoyl-[acyl-carrier protein] <=> Butyryl-[acp]. Butyryl-[acp] + NAD+ <=> But-2-enoyl-[acyl-carrier protein] + NADH + H+ (R04429, EC 1.3.1.9). Catalysed by enoyl-[acyl-carrier protein] reductase I: U471_11700. Alternatively: Butyryl-[acp] + NADP+ <=> But-2-enoyl-[acyl-carrier protein] + NADPH + H+ (R04430, EC 1.3.1.10, 1.3.1.104). Catalysed by enoyl-[acyl-carrier protein] reductase I: U471_11700; enoyl-[acyl-carrier protein] reductase III: U471_08640.
5) Butyryl-[acp] + Malonyl-[acyl-carrier protein] => 3-Oxohexanoyl-[acp]. Butyryl-[acp] + Malonyl-[acyl-carrier protein] <=> 3-Oxohexanoyl-[acp] + CO2 + Acyl-carrier protein (R04952, EC 2.3.1.179). Catalysed by 3-oxoacyl-[acyl-carrier-protein] synthase II: U471_05760, U471_11300.
6) 3-Oxohexanoyl-[acp] <=> (3R)-3-Hydroxyhexanoyl-[acyl-carrier protein]. (3R)-3-Hydroxyhexanoyl-[acyl-carrier protein] + NADP+ <=> 3-Oxohexanoyl-[acp] + NADPH + H+ (R04953, EC 1.1.1.100). Catalysed by 3-oxoacyl-[acyl-carrier protein] reductase: U471_16140, U471_17120, U471_22770, U471_27410, U471_31100.
7) (3R)-3-Hydroxyhexanoyl-[acyl-carrier protein] <=> trans-Hex-2-enoyl-[acp]. (3R)-3-Hydroxyhexanoyl-[acyl-carrier protein] <=> trans-Hex-2-enoyl-[acp] + H2O (R04954, EC 4.2.1.59). Catalysed by 3-hydroxyacyl-[acyl-carrier-protein] dehydratase: U471_34940.
8) trans-Hex-2-enoyl-[acp] <=> Hexanoyl-[acp]. Hexanoyl-[acp] + NAD+ <=> trans-Hex-2-enoyl-[acp] + NADH + H+ (R04955, EC 1.3.1.9). Catalysed by enoyl-[acyl-carrier protein] reductase I: U471_11700. Alternatively: Hexanoyl-[acp] + NADP+ <=> trans-Hex-2-enoyl-[acp] + NADPH + H+ (R04956, EC 1.3.1.10, 1.3.1.104). Catalysed by enoyl-[acyl-carrier protein] reductase I: U471_11700; enoyl-[acyl-carrier protein] reductase III: U471_08640.
9) Hexanoyl-[acp] + Malonyl-[acyl-carrier protein] => 3-Oxooctanoyl-[acp]. Hexanoyl-[acp] + Malonyl-[acyl-carrier protein] <=> 3-Oxooctanoyl-[acp] + CO2 + Acyl-carrier protein (R04957, EC 2.3.1.179). Catalysed by 3-oxoacyl-[acyl-carrier-protein] synthase II: U471_05760, U471_11300.
10) 3-Oxooctanoyl-[acp] <=> (3R)-3-Hydroxyoctanoyl-[acyl-carrier protein]. (3R)-3-Hydroxyoctanoyl-[acyl-carrier protein] + NADP+ <=> 3-Oxooctanoyl-[acp] + NADPH + H+ (R04536, EC 1.1.1.100). Catalysed by 3-oxoacyl-[acyl-carrier protein] reductase: U471_16140, U471_17120, U471_22770, U471_27410, U471_31100.
11) (3R)-3-Hydroxyoctanoyl-[acyl-carrier protein] <=> trans-Oct-2-enoyl-[acp]. (3R)-3-Hydroxyoctanoyl-[acyl-carrier protein] <=> trans-Oct-2-enoyl-[acp] + H2O (R04537, EC 4.2.1.59). Catalysed by 3-hydroxyacyl-[acyl-carrier-protein] dehydratase: U471_34940.
12) trans-Oct-2-enoyl-[acp] <=> Octanoyl-[acp]. Octanoyl-[acp] + NAD+ <=> trans-Oct-2-enoyl-[acp] + NADH + H+ (R04958, EC 1.3.1.9). Catalysed by enoyl-[acyl-carrier protein] reductase I: U471_11700. Alternatively: Octanoyl-[acp] + NADP+ <=> trans-Oct-2-enoyl-[acp] + NADPH + H+ (R04959, EC 1.3.1.10, 1.3.1.104). Catalysed by enoyl-[acyl-carrier protein] reductase I: U471_11700; enoyl-[acyl-carrier protein] reductase III: U471_08640.
13) Octanoyl-[acp] + Malonyl-[acyl-carrier protein] => 3-Oxodecanoyl-[acp]. Octanoyl-[acp] + Malonyl-[acyl-carrier protein] <=> 3-Oxodecanoyl-[acp] + CO2 + Acyl-carrier protein (R04960, EC 2.3.1.179). Catalysed by 3-oxoacyl-[acyl-carrier-protein] synthase II: U471_05760, U471_11300.
14) 3-Oxodecanoyl-[acp] <=> (3R)-3-Hydroxydecanoyl-[acyl-carrier protein]. (3R)-3-Hydroxydecanoyl-[acyl-carrier protein] + NADP+ <=> 3-Oxodecanoyl-[acp] + NADPH (R04534, EC 1.1.1.100). Catalysed by 3-oxoacyl-[acyl-carrier protein] reductase: U471_16140, U471_17120, U471_22770, U471_27410, U471_31100.
15) (3R)-3-Hydroxydecanoyl-[acyl-carrier protein] <=> trans-Dec-2-enoyl-[acp]. (3R)-3-Hydroxydecanoyl-[acyl-carrier protein] <=> trans-Dec-2-enoyl-[acp] + H2O (R04535, EC 4.2.1.59). Catalysed by 3-hydroxyacyl-[acyl-carrier-protein] dehydratase: U471_34940.
16) trans-Dec-2-enoyl-[acp] <=> Decanoyl-[acp]. Decanoyl-[acp] + NAD+ <=> trans-Dec-2-enoyl-[acp] + NADH + H+ (R04961, EC 1.3.1.9). Catalysed by enoyl-[acyl-carrier protein] reductase I: U471_11700. Alternatively: Decanoyl-[acp] + NADP+ <=> trans-Dec-2-enoyl-[acp] + NADPH + H+ (R04962, EC 1.3.1.10, 1.3.1.104). Catalysed by enoyl-[acyl-carrier protein] reductase I: U471_11700; enoyl-[acyl-carrier protein] reductase III: U471_08640.
17) Decanoyl-[acp] + Malonyl-[acyl-carrier protein] => 3-Oxododecanoyl-[acp]. Decanoyl-[acp] + Malonyl-[acyl-carrier protein] <=> 3-Oxododecanoyl-[acp] + CO2 + Acyl-carrier protein (R04963, EC 2.3.1.179). Catalysed by 3-oxoacyl-[acyl-carrier-protein] synthase II: U471_05760, U471_11300.
18) 3-Oxododecanoyl-[acp] <=> (3R)-3-Hydroxydodecanoyl-[acyl-carrier protein]. (3R)-3-Hydroxydodecanoyl-[acyl-carrier protein] + NADP+ <=> 3-Oxododecanoyl-[acp] + NADPH + H+ (R04964, EC 1.1.1.100). Catalysed by 3-oxoacyl-[acyl-carrier protein] reductase: U471_16140, U471_17120, U471_22770, U471_27410, U471_31100.
19) (3R)-3-Hydroxydodecanoyl-[acyl-carrier protein] <=> trans-Dodec-2-enoyl-[acp]. (3R)-3-Hydroxydodecanoyl-[acyl-carrier protein] <=> trans-Dodec-2-enoyl-[acp] + H2O (R04965, EC 4.2.1.59). Catalysed by 3-hydroxyacyl-[acyl-carrier-protein] dehydratase: U471_34940.
20) trans-Dodec-2-enoyl-[acp] <=> Dodecanoyl-[acyl-carrier protein]. Dodecanoyl-[acyl-carrier protein] + NAD+ <=> trans-Dodec-2-enoyl-[acp] + NADH + H+ (R04724, EC 1.3.1.9). Catalysed by enoyl-[acyl-carrier protein] reductase I: U471_11700. Alternatively: Dodecanoyl-[acyl-carrier protein] + NADP+ <=> trans-Dodec-2-enoyl-[acp] + NADPH + H+ (R04725, EC 1.3.1.10, 1.3.1.104). Catalysed by enoyl-[acyl-carrier protein] reductase I: U471_11700; enoyl-[acyl-carrier protein] reductase III: U471_08640.
21) Dodecanoyl-[acyl-carrier protein] + Malonyl-[acyl-carrier protein] => 3-Oxotetradecanoyl-[acp]. Dodecanoyl-[acyl-carrier protein] + Malonyl-[acyl-carrier protein] <=> 3-Oxotetradecanoyl-[acp] + CO2 + Acyl-carrier protein (R04726, EC 2.3.1.179). Catalysed by 3-oxoacyl-[acyl-carrier-protein] synthase II: U471_05760, U471_11300.
22) 3-Oxotetradecanoyl-[acp] <=> (3R)-3-Hydroxytetradecanoyl-[acyl-carrier protein]. (3R)-3-Hydroxytetradecanoyl-[acyl-carrier protein] + NADP+ <=> 3-Oxotetradecanoyl-[acp] + NADPH + H+ (R04566, EC 1.1.1.100). Catalysed by 3-oxoacyl-[acyl-carrier protein] reductase: U471_16140, U471_17120, U471_22770, U471_27410, U471_31100.
23) (3R)-3-Hydroxytetradecanoyl-[acyl-carrier protein] <=> trans-Tetradec-2-enoyl-[acp]. (3R)-3-Hydroxytetradecanoyl-[acyl-carrier protein] <=> trans-Tetradec-2-enoyl-[acp] + H2O (R04568, EC 4.2.1.59). Catalysed by 3-hydroxyacyl-[acyl-carrier-protein] dehydratase: U471_34940.
24) trans-Tetradec-2-enoyl-[acp] <=> Tetradecanoyl-[acp]. Tetradecanoyl-[acp] + NAD+ <=> trans-Tetradec-2-enoyl-[acp] + NADH + H+ (R04966, EC 1.3.1.9). Catalysed by enoyl-[acyl-carrier protein] reductase I: U471_11700. Alternatively: Tetradecanoyl-[acp] + NADP+ <=> trans-Tetradec-2-enoyl-[acp] + NADPH + H+ (R04967, EC 1.3.1.10, 1.3.1.104). Catalysed by enoyl-[acyl-carrier protein] reductase I: U471_11700; enoyl-[acyl-carrier protein] reductase III: U471_08640.
25) Tetradecanoyl-[acp] + Malonyl-[acyl-carrier protein] => 3-Oxohexadecanoyl-[acp]. Tetradecanoyl-[acp] + Malonyl-[acyl-carrier protein] <=> 3-Oxohexadecanoyl-[acp] + CO2 + Acyl-carrier protein (R04968, EC 2.3.1.179). Catalysed by 3-oxoacyl-[acyl-carrier-protein] synthase II: U471_05760, U471_11300.
26) 3-Oxohexadecanoyl-[acp] <=> (3R)-3-Hydroxypalmitoyl-[acyl-carrier protein]. (3R)-3-Hydroxypalmitoyl-[acyl-carrier protein] + NADP+ <=> 3-Oxohexadecanoyl-[acp] + NADPH + H+ (R04543, EC 1.1.1.100). Catalysed by 3-oxoacyl-[acyl-carrier protein] reductase: U471_16140, U471_17120, U471_22770, U471_27410, U471_31100.
27) (3R)-3-Hydroxypalmitoyl-[acyl-carrier protein] <=> trans-Hexadec-2-enoyl-[acp]. (3R)-3-Hydroxypalmitoyl-[acyl-carrier protein] <=> trans-Hexadec-2-enoyl-[acp] + H2O (R04544, EC 4.2.1.59). Catalysed by 3-hydroxyacyl-[acyl-carrier-protein] dehydratase: U471_34940.
28) trans-Hexadec-2-enoyl-[acp] <=> Hexadecanoyl-[acp]. Hexadecanoyl-[acp] + NAD+ <=> trans-Hexadec-2-enoyl-[acp] + NADH + H+ (R04969, EC 1.3.1.9). Catalysed by enoyl-[acyl-carrier protein] reductase I: U471_11700. Alternatively: Hexadecanoyl-[acp] + NADP+ <=> trans-Hexadec-2-enoyl-[acp] + NADPH + H+ (R04970, EC 1.3.1.10, 1.3.1.104). Catalysed by enoyl-[acyl-carrier protein] reductase I: U471_11700; enoyl-[acyl-carrier protein] reductase III: U471_08640.

Reaction sequence 2 (genes listed for only part of it)
1) Acetyl-CoA <=> Malonyl-CoA. ATP + Acetyl-CoA + HCO3- <=> ADP + Orthophosphate + Malonyl-CoA (R00742, EC 6.4.1.2). Catalysed by acetyl-CoA carboxylase, biotin carboxylase subunit: U471_18920, U471_23460; acetyl-CoA carboxylase carboxyl transferase subunit alpha: U471_27290; acetyl-CoA carboxylase carboxyl transferase subunit beta: U471_27300; acetyl-CoA carboxylase biotin carboxyl carrier protein: U471_18910, U471_23470.
2) Malonyl-CoA => Malonyl-[acyl-carrier protein]. Malonyl-CoA + Acyl-carrier protein <=> CoA + Malonyl-[acyl-carrier protein] (R01626, EC 2.3.1.39). Catalysed by [acyl-carrier-protein] S-malonyltransferase: U471_16130, U471_18720.
3) From the substrate of step 1: Acetyl-CoA => Acetyl-[acyl-carrier protein]. Reaction R01624. No gene is listed for this step.
4) Acetyl-[acyl-carrier protein] + Malonyl-[acyl-carrier protein] => Acetoacetyl-[acp]. Reaction R04355 (U471_05760, U471_11300), as in step 1 of reaction sequence 1.
* Alternative to steps 3-4: Acetyl-CoA + Malonyl-[acyl-carrier protein] => Acetoacetyl-[acp]. Acetyl-CoA + Malonyl-[acyl-carrier protein] <=> Acetoacetyl-[acp] + CoA + CO2 (R10707, EC 2.3.1.180). Catalysed by 3-oxoacyl-[acyl-carrier-protein] synthase III: U471_10320, U471_11290.

Further reactions
* Hexadecanoic acid => Palmitoyl-CoA. ATP + Hexadecanoic acid + CoA <=> AMP + Palmitoyl-CoA + Diphosphate (R01280, EC 6.2.1.3). Catalysed by long-chain-fatty-acid---CoA ligase: U471_10400, U471_26600.
* Acyl-[acyl-carrier protein] + Malonyl-[acyl-carrier protein] => 3-Oxoacyl-[acyl-carrier protein]. Acyl-[acyl-carrier protein] + Malonyl-[acyl-carrier protein] <=> 3-Oxoacyl-[acyl-carrier protein] + CO2 + Acyl-carrier protein (R02768, EC 2.3.1.179). Catalysed by 3-oxoacyl-[acyl-carrier-protein] synthase II: U471_05760, U471_11300.
* 3-Oxoacyl-[acyl-carrier protein] <=> (3R)-3-Hydroxyacyl-[acyl-carrier protein]. (3R)-3-Hydroxyacyl-[acyl-carrier protein] + NADP+ <=> 3-Oxoacyl-[acyl-carrier protein] + NADPH + H+ (R02767, EC 1.1.1.100). Catalysed by 3-oxoacyl-[acyl-carrier protein] reductase: U471_16140, U471_17120, U471_22770, U471_27410, U471_31100.
* (3R)-3-Hydroxyacyl-[acyl-carrier protein] <=> trans-2,3-Dehydroacyl-[acyl-carrier protein]. (3R)-3-Hydroxyacyl-[acyl-carrier protein] <=> trans-2,3-Dehydroacyl-[acyl-carrier protein] + H2O (R10208, EC 4.2.1.59). Catalysed by 3-hydroxyacyl-[acyl-carrier-protein] dehydratase: U471_34940.
* trans-2,3-Dehydroacyl-[acyl-carrier protein] <=> Acyl-[acyl-carrier protein]. Acyl-[acyl-carrier protein] + NAD+ <=> trans-2,3-Dehydroacyl-[acyl-carrier protein] + NADH + H+ (R01403, EC 1.3.1.9). Catalysed by enoyl-[acyl-carrier protein] reductase I: U471_11700.
* trans-2,3-Dehydroacyl-[acyl-carrier protein] <=> Acyl-[acyl-carrier protein]. Acyl-[acyl-carrier protein] + NADP+ <=> trans-2,3-Dehydroacyl-[acyl-carrier protein] + NADPH + H+ (R01404, EC 1.3.1.10, 1.3.1.104). Catalysed by enoyl-[acyl-carrier protein] reductase I: U471_11700; enoyl-[acyl-carrier protein] reductase III: U471_08640.
* Hexadecanoyl-[acp] + Malonyl-[acyl-carrier protein] => 3-Oxostearoyl-[acp]. Hexadecanoyl-[acp] + Malonyl-[acyl-carrier protein] <=> 3-Oxostearoyl-[acp] + Acyl-carrier protein + CO2 (R07762, EC 2.3.1.179). Catalysed by 3-oxoacyl-[acyl-carrier-protein] synthase II: U471_05760, U471_11300.
* 3-Oxostearoyl-[acp] <=> (3R)-3-Hydroxyoctadecanoyl-[acyl-carrier protein]. 3-Oxostearoyl-[acp] + NADPH + H+ <=> (3R)-3-Hydroxyoctadecanoyl-[acyl-carrier protein] + NADP+ (R07763, EC 1.1.1.100). Catalysed by 3-oxoacyl-[acyl-carrier protein] reductase: U471_16140, U471_17120, U471_22770, U471_27410, U471_31100.
* (3R)-3-Hydroxyoctadecanoyl-[acyl-carrier protein] <=> (2E)-Octadecenoyl-[acp]. (3R)-3-Hydroxyoctadecanoyl-[acyl-carrier protein] <=> (2E)-Octadecenoyl-[acp] + H2O (R07764, EC 2.3.1.-, 4.2.1.-). Catalysed by 3-hydroxyacyl-[acyl-carrier-protein] dehydratase: U471_34940.
* (2E)-Octadecenoyl-[acp] <=> Octadecanoyl-[acyl-carrier protein]. (2E)-Octadecenoyl-[acp] + NADH + H+ <=> Octadecanoyl-[acyl-carrier protein] + NAD+ (R07765, EC 1.3.1.9). Catalysed by enoyl-[acyl-carrier protein] reductase I: U471_11700.
* Long-chain fatty acid => Long-chain acyl-CoA. ATP + Long-chain fatty acid + CoA <=> AMP + Diphosphate + Long-chain acyl-CoA (R00390, EC 6.2.1.3). Catalysed by long-chain-fatty-acid---CoA ligase: U471_10400, U471_26600.

Compounds on the reference map, across all species
Acetyl-CoA; Malonyl-CoA; Palmitoyl-CoA; Acyl-[acyl-carrier protein]; Acyl-carrier protein; Hexadecanoic acid; Malonate; Long-chain fatty acid; 3-Oxoacyl-[acyl-carrier protein]; trans-2,3-Dehydroacyl-[acyl-carrier protein]; (9Z)-Octadecenoic acid; Oleoyl-[acyl-carrier protein]; Malonyl-[acyl-carrier protein]; (3R)-3-Hydroxyacyl-[acyl-carrier protein]; Octadecanoic acid; Decanoic acid; Dodecanoic acid; Long-chain acyl-CoA; Acetyl-[acyl-carrier protein]; Octadecanoyl-[acyl-carrier protein]; cis-Dec-3-enoyl-[acp]; But-2-enoyl-[acyl-carrier protein]; (3R)-3-Hydroxybutanoyl-[acyl-carrier protein]; (3R)-3-Hydroxydecanoyl-[acyl-carrier protein]; (3R)-3-Hydroxyoctanoyl-[acyl-carrier protein]; (3R)-3-Hydroxypalmitoyl-[acyl-carrier protein]; (3R)-3-Hydroxytetradecanoyl-[acyl-carrier protein]; Dodecanoyl-[acyl-carrier protein]; Acetoacetyl-[acp]; Butyryl-[acp]; 3-Oxohexanoyl-[acp]; (3R)-3-Hydroxyhexanoyl-[acyl-carrier protein]; trans-Hex-2-enoyl-[acp]; Hexanoyl-[acp]; 3-Oxooctanoyl-[acp]; trans-Oct-2-enoyl-[acp]; Octanoyl-[acp]; 3-Oxodecanoyl-[acp]; trans-Dec-2-enoyl-[acp]; Decanoyl-[acp]; 3-Oxododecanoyl-[acp]; (3R)-3-Hydroxydodecanoyl-[acyl-carrier protein]; trans-Dodec-2-enoyl-[acp]; 3-Oxotetradecanoyl-[acp]; trans-Tetradec-2-enoyl-[acp]; Tetradecanoyl-[acp]; 3-Oxohexadecanoyl-[acp]; trans-Hexadec-2-enoyl-[acp]; Hexadecanoyl-[acp]; Octanoic acid; Tetradecanoic acid; (9Z)-Hexadecenoic acid; 3-Oxostearoyl-[acp]; (3R)-3-Hydroxyoctadecanoyl-[acyl-carrier protein]; (2E)-Octadecenoyl-[acp]; Hexadecenoyl-[acyl-carrier protein]; Long-chain acyl-[acyl-carrier protein]; n-7 Unsaturated acyl-[acyl-carrier protein]

Name of this pathway: Fatty acid biosynthesis - Bacillus amyloliquefaciens CC178
KEGG pathway bamc00061
Class: Metabolism > Lipid metabolism

Modules complete in this genome
* beta-Oxidation, acyl-CoA synthesis (M00086)
* Fatty acid biosynthesis, initiation (M00082)
* Fatty acid biosynthesis, elongation (M00083)

Related pathways
* Citrate cycle (TCA cycle); Fatty acid degradation; Mycolic acid biosynthesis; beta-Alanine metabolism; Glycerolipid metabolism; Glycerophospholipid metabolism; Pyruvate metabolism; Lipoic acid metabolism
